AGORA2 Salmonella enterica subsp enterica serovar Agona str SH10GFN094: Nucleotide sugar metabolism
Organism: Salmonella enterica subsp enterica serovar Agona str SH10GFN094
6 reactions and 14 genes.

1. GTP:alpha-D-glucose-1-phosphate guanylyltransferase
   D-Glucose 1-phosphate + GTP + H+ → GDP-glucose + Diphosphate  (cytosol)
   Genes: WP_000011576.1 or F515_RS25000

2. CDP-3,6-dideoxy-D-glucose 2-epimerase
   CDP-3,6-dideoxy-D-glucose ⇌ CDP-3,6-dideoxy-D-mannose  (cytosol)
   Genes: WP_000866676.1 or F515_RS28940

3. ADP:glucose-1-phosphate adenylyltransferase
   ADP + D-Glucose 1-phosphate + H+ ⇌ ADP alpha-D-glucoside(2-) + phosphate  (cytosol)
   Genes: WP_001092269.1

4. Glucose-1-Phosphate Thymidylyltransferase, EC 2.7.7.24
   dTTP + D-Glucose 1-phosphate + H+ → dTDP-glucose(2-) + Diphosphate  (cytosol)
   Genes: F515_RS26985 or F515_RS28925 or WP_000676080.1

5. DTDPglucose 4, 6-Dehydratase, EC 4.2.1.46
   dTDP-glucose(2-) → dTDP-4-dehydro-6-deoxy-alpha-D-glucose(2-) + H2O  (cytosol)
   Genes: WP_000822143.1 or WP_000697849.1 or F515_RS26995 or F515_RS28930

6. ATP:D-ribose-5-phosphate 1-phosphotransferase
   ATP + alpha-D-Ribose 5-phosphate ⇌ ADP + H+ + D-Ribose 1,5-bisphosphate  (cytosol)
   Genes: F515_RS43015 or WP_000068097.1